De Novo Triacylglycerol Biosynthesis TG(18:3(6Z,9Z,12Z)/15:0/22:6(4Z,7Z,10Z,13Z,16Z,19Z)) (SMP0156845)

Organism: Bos taurus
Category: Metabolite Pathway / Metabolic
Propagated by homology from SMP0024445

Description:
A triglyceride (TG, triacylglycerol, TAG, or triacylglyceride) is an ester derived from glycerol and three fatty acids. Triglycerides are the main constituents of body fat in humans and other animals, as well as vegetable fat. They are also present in the blood to enable the bidirectional transference of adipose fat and blood glucose from the liver, and are a major component of human skin oils. (Wikipedia) De novo biosynthesis of triglycerides is also known as the phosphatidic acid pathway, and it is mainly associated with the liver and adipose tissue. All membrane-localized enzymes are coloured dark green in the image. First, dihydroxyacetone phosphate (or glycerone phosphate) from glycolysis is used by the cytosolic enzyme glycerol-3-phosphate dehydrogenase [NAD(+)] to synthesize sn-glycerol 3-phosphate. Second, the mitochondrial outer membrane enzyme glycerol-3-phosphate acyltransferase esterifies an acyl-group to the sn-1 position of sn-glycerol 3-phosphate to form 1-acyl-sn-glycerol 3-phosphate (lysophosphatidic acid or LPA). The next three steps are localized to the endoplasmic reticulum membrane. The enzyme 1-acyl-sn-glycerol-3-phosphate acyltransferase converts LPA into phosphatidic acid (1,2-diacyl-sn-glycerol 3-phosphate) by esterifying an acyl-group to the sn-2 position of the glycerol backbone. Next, magnesium-dependent phosphatidate phosphatase catalyzes the conversion of phosphatidic acid into diacylglycerol. Last, the enzyme diacylglycerol O-acyltransferase synthesizes triacylglycerol from diacylglycerol and a fatty acyl-CoA.

Reactions among these elements:
1. Dihydroxyacetone phosphate + NADH => Glycerol 3-phosphate + NAD; catalyst: Glycerol-3-phosphate dehydrogenase [NAD(+)], cytoplasmic (GPD1)
2. γ-Linolenoyl-CoA + Glycerol 3-phosphate => Coenzyme A + LysoPA(18:3(6Z,9Z,12Z)/0:0); catalyst: Glycerol-3-phosphate acyltransferase (GNPAT)
3. LysoPA(18:3(6Z,9Z,12Z)/0:0) + Pentadecanoyl-CoA => Coenzyme A + PA(18:3(6Z,9Z,12Z)/15:0); catalyst: 1-Acyl-sn-glycerol-3-phosphate acyltransferase
4. PA(18:3(6Z,9Z,12Z)/15:0) + Water => DG(18:3(6Z,9Z,12Z)/15:0/0:0) + Phosphate; catalyst: Phosphatidate phosphatase
5. DG(18:3(6Z,9Z,12Z)/15:0/0:0) + Docosahexaenoyl-CoA => TG(18:3(6Z,9Z,12Z)/15:0/22:6(4Z,7Z,10Z,13Z,16Z,19Z)) + Coenzyme A; catalyst: Diacylglycerol O-acyltransferase

Proteins:
Glycerol-3-phosphate dehydrogenase [NAD(+)], cytoplasmic (GPD1, Q5EA88)

Metabolites:
Coenzyme A; DG(18:3(6Z,9Z,12Z)/15:0/0:0); Dihydroxyacetone phosphate; Docosahexaenoyl-CoA; Glycerol 3-phosphate; Hydrogen Ion; LysoPA(18:3(6Z,9Z,12Z)/0:0); NAD; NADH; PA(18:3(6Z,9Z,12Z)/15:0); Pentadecanoyl-CoA; Phosphate; TG(18:3(6Z,9Z,12Z)/15:0/22:6(4Z,7Z,10Z,13Z,16Z,19Z)); Water; γ-Linolenoyl-CoA

References:
PMID 16305752, PMID 16276094, PMID 11860120, PMID 19393038, PMID 11827942, PMID 12077321